Heavy Metal Tolerance in an organism or community that the file does not name
Subsystem of SRR9219861.asm1 (Gibbons-Lab/2021_microbiome_course_data), a genome-scale metabolic model of an organism or community that the file does not name. It holds 6 reactions and 3 genes.
The model file names no subsystems; reactions are grouped by the subsystem or pathway that their identifiers have in BiGG, VMH, KEGG or MetaCyc, so a group may be only a fragment of its pathway.

1. Arsenite transporter via proton antiport  periplasm (ASO3t2pp)
   Arsenite [cytosol] + H+ [periplasm] -> Arsenite [periplasm] + H+ [cytosol]
   Genes: k141_184_178

2. Cadmium  Cd2  transport out via proton antiport  cytosolexternal (CD2t5)
   Cadmium [cytosol] + H+ [periplasm] -> Cadmium [extracellular space] + H+ [cytosol]
   Genes: k141_165_7

3. Cadmium  Cd2  transport out via proton antiport  periplasmexternal (CD2t6)
   Cadmium [periplasm] + H+ [periplasm] -> Cadmium [extracellular space] + H+ [cytosol]
   Genes: k141_165_7

4. Copper  Cu2  transport out via proton antiport  periplasm (CU2t4pp)
   Copper [cytosol] + H+ [periplasm] + Potassium [periplasm] -> Copper [periplasm] + H+ [cytosol] + Potassium [cytosol]
   Genes: k141_286_4

5. Zinc  Zn2  transport out via proton antiport  cytosolexternal (ZN2t5)
   H+ [periplasm] + Zinc [cytosol] -> H+ [cytosol] + Zinc [extracellular space]
   Genes: k141_165_7

6. Zinc  Zn2  transport out via proton antiport  periplasmexternal (ZN2t6)
   H+ [periplasm] + Zinc [periplasm] -> H+ [cytosol] + Zinc [extracellular space]
   Genes: k141_165_7

Genes: k141_184_178, k141_165_7, k141_286_4